Symbiobacterium thermophilum IAM 14863 (ModelSEED/ProjectNotebooks): Pyrimidine metabolism
Organism: Symbiobacterium thermophilum IAM 14863
42 reactions and 34 genes.
The model file names no subsystems; reactions are grouped by the subsystem or pathway that their identifiers have in BiGG, VMH, KEGG or MetaCyc, so a group may be only a fragment of its pathway.

1. Deoxycytidine aminohydrolase (rxn01800), EC 3.5.4.14, 3.5.4.5
   Deoxycytidine + H+ + H2O => NH3 + Deoxyuridine  (cytosol)
   Genes: peg_509

2. ATP:deoxyuridine 5'-phosphotransferase (rxn01518), EC 2.7.1.21
   ATP + Deoxyuridine <=> dUMP + ADP  (cytosol)
   Genes: peg_2910

3. 5,10-Methylenetetrahydrofolate:dUMP C-methyltransferase (rxn01520), EC 2.1.1.45
   dUMP + 5-10-Methylenetetrahydrofolate => dTMP + Dihydrofolate  (cytosol)
   Genes: peg_2988

4. ATP:dTMP phosphotransferase (rxn01513), EC 2.7.4.12, 2.7.4.13, 2.7.4.9
   dTMP + ATP <=> dTDP + ADP  (cytosol)
   Genes: peg_3128

5. ATP:nucleoside-diphosphate phosphatransferase (rxn01512), EC 2.7.4.6
   dTDP + ATP <=> TTP + ADP  (cytosol)
   Genes: peg_1632

6. ATP:thymidine 5'-phosphotransferase (rxn01143), EC 2.7.1.21
   Thymidine + ATP <=> ADP + dTMP  (cytosol)
   Genes: peg_2910

7. 5'-nucleotidase (dUMP) (rxn01521), EC 3.1.3.5
   dUMP + H2O => Phosphate + H+ + Deoxyuridine  (cytosol)
   Genes: peg_1652

8. deoxyuridine:orthophosphate 2-deoxy-D-ribosyltransferase (rxn01799), EC 2.4.2.1, 2.4.2.23, 2.4.2.3
   Phosphate + H+ + Deoxyuridine <=> deoxyribose-1-phosphate + Uracil  (cytosol)
   Genes: peg_800 or peg_996

9. UMP:pyrophosphate phosphoribosyltransferase (rxn00711), EC 2.4.2.9
   PRPP + Uracil => PPi + UMP  (cytosol)
   Genes: peg_1209

10. GTP:uridine 5'-phosphotransferase (rxn00713), EC 2.7.1.48
   Uridine + GTP <=> UMP + GDP  (cytosol)
   Genes: peg_1003

11. ITP:uridine 5'-phosphotransferase (rxn00715), EC 2.7.1.48
   ITP + Uridine <=> UMP + IDP  (cytosol)
   Genes: peg_1003

12. ITP:cytidine 5'-phosphotransferase (rxn00707), EC 2.7.1.48
   Cytidine + ITP <=> CMP + IDP  (cytosol)
   Genes: peg_1606

13. ATP:uridine 5'-phosphotransferase (rxn00709), EC 2.7.1.48
   Uridine + ATP <=> ADP + UMP  (cytosol)
   Genes: peg_1003

14. ATP:nucleoside-phosphate phosphotransferase (rxn00119), EC 2.7.4.14, 2.7.4.22, 2.7.4.4
   UMP + ATP <=> ADP + UDP  (cytosol)
   Genes: peg_1434

15. Uracil hydro-lyase (adding D-ribose 5-phosphate) (rxn00776), EC 3.2.-.-, 4.2.1.70
   ribose-5-phosphate + Uracil <=> Pseudouridine 5'-phosphate + H2O  (cytosol)
   Genes: peg_1196 or peg_1466 or peg_1468 or peg_1720 or peg_2914

16. Uridine:orthophosphate ribosyltransferase (rxn01366), EC 2.4.2.2, 2.4.2.3
   Uridine + Phosphate + H+ <=> Ribose 1-phosphate + Uracil  (cytosol)
   Genes: peg_996

17. Cytidine:orthophosphate alpha-D-ribosyltransferase (rxn01648), EC 2.4.2.2
   Cytidine + Phosphate + H+ <=> Ribose 1-phosphate + Cytosine  (cytosol)
   Genes: peg_996

18. ATP:dTMP phosphotransferase (rxn01517), EC 2.7.4.4, 2.7.4.9
   dUMP + ATP <=> ADP + dUDP  (cytosol)
   Genes: peg_1434

19. ATP:nucleoside-diphosphate phosphatransferase (rxn01678), EC 2.7.4.6
   dUDP + ATP <=> ADP + dUTP  (cytosol)
   Genes: peg_1632

20. dUTP nucleotidohydrolase (rxn01519), EC 3.6.1.19, 3.6.1.23
   dUTP + H2O => dUMP + PPi  (cytosol)
   Genes: peg_1474 or peg_3101

21. ATP:nucleoside-diphosphate phosphatransferase (rxn00117), EC 2.7.4.6
   UDP + ATP <=> ADP + UTP  (cytosol)
   Genes: peg_1632

22. UTP:cytidine 5'-phosphotransferase (rxn00368), EC 2.7.1.48
   Cytidine + UTP <=> CMP + UDP  (cytosol)
   Genes: peg_1003

23. UTP:ammonia ligase(ADP-forming) (rxn00410), EC 6.3.4.2
   NH3 + UTP + ATP <=> ADP + Phosphate + 2 H+ + CTP  (cytosol)
   Genes: peg_39

24. ATP:nucleoside-diphosphate phosphatransferase (rxn00409), EC 2.7.4.6
   CDP + ATP <=> ADP + CTP  (cytosol)
   Genes: peg_1632

25. UTP:ammonia ligase(ADP-forming) (rxn00412), EC 6.3.4.2
   L-Glutamine + UTP + ATP + H2O => ADP + Phosphate + L-Glutamate + 2 H+ + CTP  (cytosol)
   Genes: peg_39

26. Uridine triphosphate pyrophosphohydrolase (rxn00463), EC 3.6.1.19, 3.6.1.8
   UTP + H2O => PPi + UMP  (cytosol)
   Genes: peg_3101

27. (S)-Dihydroorotate amidohydrolase (rxn01465), EC 3.5.2.3
   S-Dihydroorotate + H2O <=> N-Carbamoyl-L-aspartate + H+  (cytosol)
   Genes: peg_1211

28. ATP:CMP phosphotransferase (rxn00364), EC 2.7.4.14, 2.7.4.25
   CMP + ATP <=> CDP + ADP  (cytosol)
   Genes: peg_1606

29. 2'-Deoxycytidine diphosphate:oxidized-thioredoxin 2'-oxidoreductase (rxn06076), EC 1.17.4.1
   CDP + trdrd => dCDP + trdox + H2O  (cytosol)
   Genes: peg_303 and peg_304

30. ATP:nucleoside-diphosphate phosphatransferase (rxn01673), EC 2.7.4.6
   dCDP + ATP <=> ADP + dCTP  (cytosol)
   Genes: peg_1632

31. ATP:CMP phosphotransferase (rxn01219), EC 2.7.4.14, 2.7.4.25
   dCMP + ATP <=> dCDP + ADP  (cytosol)
   Genes: peg_1606

32. TRDR (rxn05289), EC 1.6.4.5, 1.8.1.9
   trdox + NADPH + H+ <=> NADP + trdrd  (cytosol)
   Genes: peg_925 or peg_1028 or peg_2747

33. 2'-Deoxyuridine 5'-diphosphate:oxidized-thioredoxin (rxn06075), EC 1.17.4.1
   UDP + trdrd => dUDP + trdox + H2O  (cytosol)
   Genes: peg_303 and peg_304

34. ATP:cytidine 5'-phosphotransferase (rxn00365), EC 2.7.1.-, 2.7.1.213, 2.7.1.48
   Cytidine + ATP <=> CMP + ADP  (cytosol)
   Genes: peg_1003

35. dCMP aminohydrolase (rxn01217), EC 3.5.4.12
   dCMP + H+ + H2O => NH3 + dUMP  (cytosol)
   Genes: peg_77

36. GTP:cytidine 5'-phosphotransferase (rxn00369), EC 2.7.1.-, 2.7.1.48
   Cytidine + GTP <=> CMP + GDP  (cytosol)
   Genes: peg_1003

37. Carbon-dioxide:L-glutamine amido-ligase (ADP-forming, (rxn00414), EC 6.3.5.5
   L-Glutamine + H2CO3 + 2 ATP + H2O => Carbamoylphosphate + 2 ADP + Phosphate + L-Glutamate + H+  (cytosol)
   Genes: peg_1157 and peg_1156

38. Carbamoyl-phosphate:L-aspartate carbamoyltransferase (rxn01018), EC 2.1.3.2
   L-Aspartate + Carbamoylphosphate => N-Carbamoyl-L-aspartate + Phosphate + 2 H+  (cytosol)
   Genes: peg_1210

39. (S)-Dihydroorotate:oxygen oxidoreductase (rxn01360), EC 1.3.3.1, 1.3.98.1
   O2 + S-Dihydroorotate => H2O2 + Orotate  (cytosol)
   Genes: peg_1213 and peg_1212

40. Orotidine-5'-phosphate:pyrophosphate phosphoribosyltransferase (rxn01362), EC 2.4.2.10
   PRPP + Orotate => PPi + Orotidylic acid  (cytosol)
   Genes: peg_1214

41. Orotidine-5'-phosphate carboxy-lyase (rxn00710), EC 4.1.1.23
   Orotidylic acid + H+ => UMP + CO2  (cytosol)
   Genes: peg_1197

42. Cytidine aminohydrolase (rxn01368), EC 3.5.4.5
   Cytidine + H+ + H2O => NH3 + Uridine  (cytosol)
   Genes: peg_509

Genes: peg_509, peg_1209, peg_1197, peg_1003, peg_1606, peg_996, peg_303, peg_304, peg_1196, peg_1466, peg_1468, peg_1720, peg_2914, peg_1210, peg_1632, peg_1434, peg_1211, peg_77, peg_925, peg_1028, peg_2747, peg_2988, peg_1652, peg_3128, peg_2910, peg_1474, peg_3101, peg_39, peg_1157, peg_1156, peg_1214, peg_1213, peg_1212, peg_800